De Novo Triacylglycerol Biosynthesis TG(18:1(11Z)/18:1(11Z)/20:0) (SMP0086188, PW087207)

Organism: Caenorhabditis elegans
Category: Metabolic

Description
A triglyceride (TG, triacylglycerol, TAG, or triacylglyceride) is an ester derived from glycerol and three fatty acids. Triglycerides are the main constituents of body fat in humans and other animals, as well as vegetable fat (Wikipedia). De novo biosynthesis of triglycerides is also known as the phosphatidic acid pathway. All membrane-localized enzymes are coloured dark green in the image. First, dihydroxyacetone phosphate (or glycerone phosphate) from glycolysis is used by the cytoplasmic enzyme glycerol-3-phosphate dehydrogenase [NAD(+)] to synthesize sn-glycerol 3-phosphate. Second, the mitochondrial outer membrane enzyme glycerol-3-phosphate acyltransferase esterifies an acyl-group to the sn-1 position of sn-glycerol 3-phosphate to form 1-acyl-sn-glycerol 3-phosphate (lysophosphatidic acid or LPA). The next three steps are localized to the endoplasmic reticulum membrane. The enzyme 1-acyl-sn-glycerol-3-phosphate acyltransferase converts LPA into phosphatidic acid (1,2-diacyl-sn-glycerol 3-phosphate) by esterifying an acyl-group to the sn-2 position of the glycerol backbone. Next, phosphatidate phosphatase catalyzes the conversion of phosphatidic acid into diacylglycerol. Last, the enzyme diacylglycerol O-acyltransferase synthesizes triacylglycerol from diacylglycerol and a fatty acyl-CoA.

Steps
1. NADH + Dihydroxyacetone phosphate + Hydrogen Ion => NAD + Glycerol 3-phosphate; enzyme: Glycerol-3-phosphate dehydrogenase [NAD(+)], cytoplasmic (gpdh-2)
2. Glycerol 3-phosphate + cis-Vaccenoyl-CoA => Coenzyme A + LPA(18:1(11Z)/0:0); enzyme: Probable glycerol-3-phosphate acyltransferase, mitochondrial (acl-6)
3. Transport: LPA(18:1(11Z)/0:0) [Mitochondrial Outer Membrane] => LPA(18:1(11Z)/0:0) [Endoplasmic Reticulum Membrane]
4. LPA(18:1(11Z)/0:0) + cis-Vaccenoyl-CoA => Coenzyme A + PA(18:1(11Z)/18:1(11Z)); enzyme: Putative 1-acyl-sn-glycerol-3-phosphate acyltransferase acl-1 (acl-1)
5. Water + PA(18:1(11Z)/18:1(11Z)) => Phosphate + DG(18:1(11Z)/18:1(11Z)/0:0); enzyme: LiPIN (Mammalian lipodystrophy associated) homolog (lpin-1)
6. Eicosanoyl-CoA + DG(18:1(11Z)/18:1(11Z)/0:0) => Coenzyme A + TG(18:1(11Z)/18:1(11Z)/20:0); enzyme: O-acyltransferase (mboa-2)

Linked pathways
Glycolysis via Dihydroxyacetone phosphate

Proteins
Probable glycerol-3-phosphate dehydrogenase 2 (gpdh-2, P34517); O-acyltransferase (mboa-2, Q9NCE1); LiPIN (Mammalian lipodystrophy associated) homolog (lpin-1, Q9XXT5); Putative 1-acyl-sn-glycerol-3-phosphate acyltransferase acl-1 (acl-1, Q93841); Probable glycerol-3-phosphate acyltransferase, mitochondrial (acl-6, Q22949)

Metabolites
Coenzyme A; DG(18:1(11Z)/18:1(11Z)/0:0); Dihydroxyacetone phosphate; Eicosanoyl-CoA; Glycerol 3-phosphate; Hydrogen Ion; LPA(18:1(11Z)/0:0); NAD; NADH; PA(18:1(11Z)/18:1(11Z)); Phosphate; TG(18:1(11Z)/18:1(11Z)/20:0); Water; cis-Vaccenoyl-CoA